purine deoxyribonucleosides degradation I in an organism or community that the file does not name
Subsystem of SRR22360833_bin.26 (ParkinsonLab/Chicken_microbiome), a genome-scale metabolic model of an organism or community that the file does not name. It holds 3 reactions and 1 gene.
The model file names no subsystems; reactions are grouped by the subsystem or pathway that their identifiers have in BiGG, VMH, KEGG or MetaCyc, so a group may be only a fragment of its pathway.

1. Deoxyguanosine:orthophosphate ribosyltransferase (rxn01446_c0), EC 2.4.2.2, 2.4.2.4
   Phosphate + Deoxyguanosine <-> deoxyribose-1-phosphate + Guanine  (cytosol)
   Genes: k141_7285_7861_9021

2. deoxyuridine:orthophosphate 2-deoxy-D-ribosyltransferase (rxn01799_c0), EC 2.4.2.2, 2.4.2.4
   Phosphate + Deoxyuridine <-> deoxyribose-1-phosphate + Uracil  (cytosol)
   Genes: k141_7285_7861_9021

3. Deoxyinosine:orthophosphate ribosyltransferase (rxn01985_c0), EC 2.4.2.2, 2.4.2.4
   Phosphate + Deoxyinosine <-> deoxyribose-1-phosphate + HYXN  (cytosol)
   Genes: k141_7285_7861_9021